S3_Dataset (fcentler/microbialSim): Alanine and Aspartate Metabolism
Organism: an organism or community that the file does not name
16 reactions and 18 genes.

reaction | equation | compartment | EC | gene rule | PMID
L-alanine transaminase | 2-Oxoglutarate + L-Alanine <=> L-Glutamate + Pyruvate | cytoplasm | 2.6.1.2 | - | -
asparagine synthase (glutamine-hydrolysing) | L-Aspartate + ATP + L-Glutamine + H2O <=> AMP + L-Asparagine + L-Glutamate + 2 H+ + Diphosphate | cytoplasm | 6.3.5.4 | Mhun_115 | -
L-asparaginase | L-Asparagine + H2O <=> L-Aspartate + Ammonium | cytoplasm | 3.5.1.1, 3.5.1.38 | Mhun_83 | -
adenylosuccinate synthase | L-Aspartate + GTP + IMP <=> N6-(1,2-Dicarboxyethyl)-AMP + GDP + 2 H+ + Phosphate | cytoplasm | 6.3.4.4 | Mhun_2319 | -
adenylosuccinate lyase | N6-(1,2-Dicarboxyethyl)-AMP <=> AMP + Fumarate | cytoplasm | 4.3.2.2 | Mhun_824 | -
argininosuccinate lyase | N(omega)-(L-Arginino)succinate <=> L-Arginine + Fumarate | cytoplasm | 4.3.2.1 | Mhun_84 | -
argininosuccinate synthase | L-Aspartate + ATP + L-Citrulline <=> AMP + N(omega)-(L-Arginino)succinate + 2 H+ + Diphosphate | cytoplasm | 6.3.4.5 | Mhun_116 | -
aspartate 1-decarboxylase | L-Aspartate + H+ <=> beta-Alanine + CO2 | cytoplasm | 4.1.1.11, 4.1.1.15 | Mhun_2611 | -
aspartate carbamoyltransferase | L-Aspartate + Carbamoyl phosphate <=> N-Carbamoyl-L-aspartate + H+ + Phosphate | cytoplasm | 2.1.3.2 | Mhun_619 and Mhun_618 | -
aspartate kinase, irreversible | L-Aspartate + ATP <=> 4-Phospho-L-aspartate + ADP | cytoplasm | 2.7.2.4 | Mhun_354 | -
aspartate-semialdehyde dehydrogenase, irreversible | 4-Phospho-L-aspartate + H+ + NADPH <=> L-Aspartate 4-semialdehyde + NADP+ + Phosphate | cytoplasm | 1.2.1.11 | Mhun_1495 | -
homoserine dehydrogenase (NADPH) | L-Homoserine + NADP+ <=> L-Aspartate 4-semialdehyde + H+ + NADPH | cytoplasm | 1.1.1.3 | Mhun_2292 | -
aspartate transaminase | 2-Oxoglutarate + L-Aspartate <=> L-Glutamate + Oxaloacetate | cytoplasm | 2.6.1.1 | Mhun_911 or Mhun_2478 | -
pyruvate carboxylase | ATP + Bicarbonate + Pyruvate <=> ADP + H+ + Oxaloacetate + Phosphate | cytoplasm | 6.4.1.1 | Mhun_3189 and Mhun_319 | -
Aspartyl-tRNA synthetase | L-Aspartate + ATP + tRNA(Asp) <=> AMP + L-Aspartyl-tRNA(Asp) + H+ + Diphosphate | cytoplasm | 6.1.1.12, 6.1.1.23 | Mhun_2446 | -
Alanyl-tRNA synthetase | L-Alanine + ATP + tRNA(Ala) <=> L-Alanyl-tRNA(Ala) + AMP + H+ + Diphosphate | cytoplasm | 6.1.1.7 | Mhun_39 | -

Genes: Mhun_824, Mhun_2319, Mhun_39, Mhun_84, Mhun_116, Mhun_1495, Mhun_83, Mhun_115, Mhun_2611, Mhun_619, Mhun_618, Mhun_354, Mhun_911, Mhun_2478, Mhun_2446, Mhun_2292, Mhun_3189, Mhun_319